blankName (QuantitativeBiology/ai-hackathon-humangem): Fatty acid oxidation (part 1 of 3)
Organism: Homo sapiens
441 reactions and 70 genes.

- ocosatetraenoylcarnitine [cytosol] <=> ocosatetraenoylcarnitine [mitochondria]. Transport into the Mitochondria (Carnitine), encoded by SLC25A20. MetaNetX MNXR95487.
- H2O + NAD+ + 2(S)-pristanal => 2 H+ + NADH + (2S)-pristanic acid in the cytosol. Aldehyde Dehydrogenase (Pristanal, NAD), encoded by ALDH3A2. PMID 11591435, 8528251. Rhea 44016; MetaNetX MNXR95747.
- ATP + CoA + (2S)-pristanic acid => AMP + PPi + Pristanoyl Coenzyme A in the cytosol. Fatty-Acid- Coenzyme A Ligase (EC 6.2.1.3), encoded by SLC27A2. PMID 11591435. MetaNetX MNXR99180.
- eicosanoylcarnitine [cytosol] <=> eicosanoylcarnitine [mitochondria]. Transport into the Mitochondria (Carnitine), encoded by SLC25A20. MetaNetX MNXR95916.
- L-palmitoylcarnitine [cytosol] <=> L-palmitoylcarnitine [mitochondria]. C160 Transport into the Mitochondria, encoded by SLC25A20. PMID 14598172. MetaNetX MNXR96385.
- palmitoleoyl-carnitine [cytosol] <=> palmitoleoyl-carnitine [mitochondria]. C161 Transport into the Mitochondria (EC 2.3.1.21), encoded by SLC25A20. MetaNetX MNXR96390.
- stearoylcarnitine [cytosol] <=> stearoylcarnitine [mitochondria]. C180 Transport into the Mitochondria, encoded by SLC25A20. PMID 14598172. MetaNetX MNXR96394.
- arachidonyl-carnitine [cytosol] <=> arachidonyl-carnitine [mitochondria]. Arachidonic Acid Transport into the Mitochondria, encoded by SLC25A20. PMID 14598172. MetaNetX MNXR96401.
- docosahexaenoylcarnitine [cytosol] <=> docosahexaenoylcarnitine [mitochondria]. C226 Transport into the Mitochondria, no gene assigned. PMID 14598172. MetaNetX MNXR96404.
- (7Z,10Z,13Z,16Z,19Z)-docosapentaenoylcarnitine [cytosol] <=> (7Z,10Z,13Z,16Z,19Z)-docosapentaenoylcarnitine [mitochondria]. Transport into the Mitochondria (Carnitine), encoded by SLC25A20. MetaNetX MNXR96772.
- (4Z,7Z,10Z,13Z,16Z)-docosapentaenoylcarnitine [cytosol] <=> (4Z,7Z,10Z,13Z,16Z)-docosapentaenoylcarnitine [mitochondria]. Transport into the Mitochondria (Carnitine) (EC 3.5.4.12), encoded by SLC25A20. MetaNetX MNXR97197.
- eicosatrienoylcarnitine [cytosol] <=> eicosatrienoylcarnitine [mitochondria]. Transport into the Mitochondria (Carnitine), encoded by SLC25A20. MetaNetX MNXR97503.
- 2,6-dimethylheptanoyl-carnitine [cytosol] <=> 2,6-dimethylheptanoyl-carnitine [mitochondria]. Transport of 2, 6 Dimethylheptanoyl Carnitine, Mitochondrial (EC 2.5.1.1), no gene assigned. MetaNetX MNXR97522.
- 4,8-dimethylnonanoylcarnitine [cytosol] <=> 4,8-dimethylnonanoylcarnitine [mitochondria]. 4, 8 Dimethylnonanoyl Carnitine Transport, Mitochondrial (EC 2.3.1.21), no gene assigned. PMID 9299016, 9819701. MetaNetX MNXR96433.
- (8Z,11Z,14Z,17Z)-eicosatetraenoylcarnitine [cytosol] <=> (8Z,11Z,14Z,17Z)-eicosatetraenoylcarnitine [mitochondria]. Transport of 8Z,11Z,14Z,17Z-Eicosatetraenoylcarnitine, Mitochondrial, encoded by SLC25A20. MetaNetX MNXR97911.
- H2O + Cis-Tetradec-7-Enoyl-[Acyl-Carrier Protein] (N-C14:1) <=> (9E)-tetradecenoic acid + [ACP] + H+ in the cytosol. Fatty-Acyl-Acp Hydrolase (EC 3.1.2.14), encoded by OLAH. PMID 9159116. MetaNetX MNXR99093.
- H2O + Cis-Hexadec-9-Enoyl-[Acyl-Carrier Protein] (N-C16:1) <=> [ACP] + H+ + palmitolate in the cytosol. Fatty-Acyl-Acp Hydrolase (EC 3.1.2.14), encoded by OLAH. PMID 9159116. MetaNetX MNXR99103.
- H2O + Octadecanoyl-ACP (N-C18:0ACP) <=> [ACP] + H+ + stearate in the cytosol. Fatty-Acyl-Acp Hydrolase (EC 3.1.2.14), encoded by OLAH. PMID 9159116. MetaNetX MNXR99106.
- H2O + Cis-Octadec-11-Enoyl-[Acyl-Carrier Protein] (N-C18:1) <=> [ACP] + H+ + oleate in the cytosol. Fatty-Acyl-Acp Hydrolase (EC 3.1.2.14), encoded by OLAH. PMID 9159116. MetaNetX MNXR99113.
- H2O + Linoleic Acid ACP (All Cis) <=> [ACP] + H+ + linoleate in the cytosol. Fatty-Acyl-Acp Hydrolase (EC 3.1.2.14), no gene assigned. PMID 9159116. MetaNetX MNXR99116.
- H2O + Linoelaidic Acid ACP (All Trans) <=> (6Z,9Z)-octadecadienoic acid + [ACP] + H+ in the cytosol. Fatty-Acyl-Acp Hydrolase (EC 3.1.2.14), no gene assigned. PMID 9159116. MetaNetX MNXR99117.
- H2O + Octadecynoyl-ACP (N-C18:2ACP) <=> [ACP] + H+ + Octadecadienoate (N-C18:2) in the cytosol. Fatty-Acyl-Acp Hydrolase (EC 3.1.2.14), encoded by OLAH. PMID 9159116. MetaNetX MNXR99118.
- ATP + CoA + palmitolate => AMP + PPi + (2E)-hexadecenoyl-CoA in the cytosol. Long-Chain-Fatty-Acid---Coa Ligase (EC 6.2.1.3), encoded by ACSL4 or ACSL3 or ACSBG2 or SLC27A2 or ACSL1 or ACSL6 or ACSL5. PMID 8584017. MetaNetX MNXR105452.
- L-carnitine + (2E)-hexadecenoyl-CoA <=> CoA + hexadecenoylcarnitine(9) in the cytosol. Carnitine O-Palmitoyltransferase (EC 2.3.1.21), encoded by CPT1A or CPT1C or CPT1B. MetaNetX MNXR96388.
- hexadecenoylcarnitine(9) [cytosol] <=> hexadecenoylcarnitine(9) [mitochondria]. C161 Transport into the Mitochondria (EC 2.3.1.21), encoded by SLC25A20. MetaNetX MNXR96389.
- CoA + hexadecenoylcarnitine(9) <=> (2E)-hexadecenoyl-CoA + L-carnitine in the mitochondria. C161 Transport into the Mitochondria (EC 2.3.1.21), encoded by CPT2. MetaNetX MNXR96388.
- (2E)-hexadecenoyl-CoA + 4 CoA + 3 FAD + 4 H2O + 4 NAD+ => 4 acetyl-CoA + 3 FADH2 + 4 H+ + 4 NADH + octanoyl-CoA in the mitochondria. Beta Oxidation Fatty Acid (EC 4.2.1.74), encoded by ACADM or ACADS. MetaNetX MNXR99301.
- CoA + 3-Oxo-Cis-8-Tetradecenoyl Coenzyme A <=> acetyl-CoA + Cis-6-Dodecenoyl Coenzyme A in the mitochondria. Acetyl Coenzyme A C-Acyltransferase (EC 2.3.1.16), encoded by HADHA or HADHB or ACAA2. PMID 10407780, 7775433.
- O2 + Cis-6-Dodecenoyl Coenzyme A => H2O2 + trans,cis-lauro-2,6-dienoyl-CoA in the mitochondria. Acyl Coenzyme A Oxidase (EC 1.3.3.6), encoded by ACOX1. PMID 11356164, 7775433.
- NADP+ + octanoyl-CoA <=> (2E)-octenoyl-CoA + H+ + NADPH in the mitochondria. Trans-Oct-2-Enoyl Coenzyme A Reductase (EC 1.3.1.38), encoded by MECR. PMID 12654921. Rhea 44955, 44952.
- NADP+ + palmitoyl-CoA <=> (2E)-hexadecenoyl-CoA + H+ + NADPH in the mitochondria. Trans-Hexadec-2-Enoyl Coenzyme A Reductase (EC 1.3.1.38), encoded by MECR. PMID 12654921. MetaNetX MNXR95375.
- CoA + octadecenoylcarnitine(5) <=> L-carnitine + oleoyl-CoA in the mitochondria. Transport of Octadecenoyl Coenzyme A into Mitochondrial Matrix (EC 2.3.1.21), encoded by CPT2. PMID 1528846, 1988962. MetaNetX MNXR96396.
- (9E)-octadecenoylcarnitine + CoA <=> (2E)-octadecenoyl-CoA + L-carnitine in the mitochondria. Carnitine Transferase (EC 2.6.1.1), encoded by CPT2. MetaNetX MNXR97913.
- (2E)-octadecenoyl-CoA + 5 CoA + 4 FAD + 5 H2O + 5 NAD+ => 5 acetyl-CoA + 4 FADH2 + 5 H+ + 5 NADH + octanoyl-CoA in the mitochondria. Beta Oxidation Fatty Acid (EC 4.2.1.74), encoded by ACADM or ACADS. MetaNetX MNXR99315.
- CoA + hexacosanoylcarnitine <=> L-carnitine + hexacosanoyl-CoA in the mitochondria. Carnitine Transferase, encoded by CPT2. MetaNetX MNXR100616.
- CoA + tetracosanoylcarnitine <=> L-carnitine + tetracosanoyl-CoA in the mitochondria. Transport into the Mitochondria (Carnitine), encoded by CPT2. MetaNetX MNXR101063.
- CoA + Alpha-Linolenyl Carnitine <=> L-carnitine + linolenoyl-CoA in the mitochondria. Carnitine Transferase, encoded by CPT2. MetaNetX MNXR101108.
- CoA + (15Z)-tetracosenoylcarnitine <=> L-carnitine + (15Z)-tetracosenoyl-CoA in the mitochondria. Carnitine Transferase (EC 2.1.1.28), encoded by CPT2. MetaNetX MNXR102022.
- CoA + (9Z,12Z,15Z,18Z,21Z)-tetracosapentaenoylcarnitine <=> L-carnitine + (9Z,12Z,15Z,18Z,21Z)-tetracosapentaenoyl-CoA in the mitochondria. Carnitine Transferase, encoded by CPT2. MetaNetX MNXR104785.
- CoA + (6Z,9Z,12Z,15Z,18Z)-tetracosapentaenoylcarnitine <=> L-carnitine + (6Z,9Z,12Z,15Z,18Z)-tetracosapentaenoyl-CoA in the mitochondria. Carnitine Transferase, encoded by CPT2. MetaNetX MNXR104789.
- CoA + (9Z,12Z,15Z,18Z)-tetracosatetraenoylcarnitine <=> L-carnitine + (9Z,12Z,15Z,18Z)-tetracosatetraenoyl-CoA in the mitochondria. Carnitine Transferase (EC 3.6.1.15), encoded by CPT2. MetaNetX MNXR104793.
- L-carnitine [mitochondria] + propanoyl-CoA [cytosol] <=> L-carnitine [cytosol] + propanoyl-CoA [mitochondria]. Active Transport, no gene assigned. PMID 12133002, 4475632, 5810070. MetaNetX MNXR105469.
- L-carnitine + oleoyl-CoA <=> CoA + octadecenoylcarnitine(5) in the cytosol. Transport of Octadecenoyl Coenzyme A into Mitochondrial Matrix (EC 2.3.1.21), encoded by CPT1A or CPT1C or CPT1B. PMID 1988962. MetaNetX MNXR96396.
- octadecenoylcarnitine(5) [cytosol] <=> octadecenoylcarnitine(5) [mitochondria]. C181 Transport into the Mitochondria (EC 2.3.1.21), encoded by SLC25A20. PMID 14598172. MetaNetX MNXR96397.
- (2E)-octadecenoyl-CoA + L-carnitine <=> (9E)-octadecenoylcarnitine + CoA in the cytosol. Carnitine O-Palmitoyltransferase (EC 2.3.1.21), encoded by CPT1A or CPT1C or CPT1B. MetaNetX MNXR97913.
- (9E)-octadecenoylcarnitine [cytosol] <=> (9E)-octadecenoylcarnitine [mitochondria]. Transport of (9E)-Octadecenoylcarnitine, Mitochondrial (EC 2.3.1.21), encoded by SLC25A20. MetaNetX MNXR97914.
- L-carnitine + linolenoyl-CoA <=> CoA + Alpha-Linolenyl Carnitine in the cytosol. Carnitine O-Palmitoyltransferase (EC 2.3.1.21), encoded by CPT1A or CPT1C or CPT1B. MetaNetX MNXR101108.
- Alpha-Linolenyl Carnitine [cytosol] <=> Alpha-Linolenyl Carnitine [mitochondria]. Transport into the Mitochondria (Carnitine), encoded by SLC25A20. MetaNetX MNXR101109.
- decanoyl-CoA + L-carnitine <=> CoA + Decanoyl Carnitine in the cytosol. Production of Decanoylcarnitine, encoded by CPT1A or CPT1C or CPT1B. PMID 18767270, 18075239.
- L-carnitine + Decenoyl Coenzyme A <=> CoA + Decenoyl Carnitine in the cytosol. Production of Decenoylcarnitine, encoded by CPT1A or CPT1C or CPT1B. PMID 7551818.
- L-carnitine + Decadienoyl Coenzyme A <=> CoA + Decadienoyl Carnitine in the cytosol. Production of Decadienoylcarnitine, encoded by CPT1A or CPT1C or CPT1B. PMID 19578400.
- L-carnitine + Sebacoyl Coenzyme A <=> CoA + Sebacoyl Carnitine in the cytosol. Production of Sebacoylcarnitine, encoded by CPT1A or CPT1C or CPT1B. PMID 20173117. MetaNetX MNXR96375.
- Sebacoyl Carnitine [peroxisome] <=> Sebacoyl Carnitine [cytosol]. Transport of Sebacoyl Carnitine into Cytosol, encoded by SLC25A20. PMID 18264800, 11001805, 10486279, 11257506. MetaNetX MNXR96374.
- L-carnitine + (S)-hydroxydecanoyl-CoA <=> CoA + 3-Hydroxydecanoylcarnitine in the cytosol. Production of 3-Ohdecanoylcarnitinec, encoded by CPT1A or CPT1C or CPT1B. PMID 10657396, 15794660. MetaNetX MNXR96376.
- L-carnitine + (2E)-dodecenoyl-CoA <=> CoA + Dodecenoyl Carnitine in the cytosol. Production of Dodecenoylcarnitine, encoded by CPT1A or CPT1C or CPT1B. PMID 18678604.
- L-carnitine + (S)-3-hydroxydodecanoyl-CoA <=> CoA + 3-Hydroxydodecanoylcarnitine in the cytosol. Production of 3-Ohdodecanoylcarnitinec, encoded by CPT1A or CPT1C or CPT1B. PMID 10657396, 15794660. MetaNetX MNXR96379.
- L-carnitine + Tetradecenoyl Coenzyme A <=> CoA + Tetradecenoyl Carnitine in the cytosol. Production of Tetradecenoylcarnitine, encoded by CPT1A or CPT1C or CPT1B. PMID 19327992, 18670371, 15466478, 11433098.
- L-carnitine + 3-Hydroxy Tetradecenoyl-7 Coenzyme A <=> CoA + 3-Hydroxy Tetradecenoyl-7-Carnitine in the cytosol. Production of 3-Hydroxytetradecenoyl Carnitine, encoded by CPT1A or CPT1C or CPT1B. PMID 21281499.
- L-carnitine + Tetradecadienoyl Coenzyme A <=> CoA + Tetradecadienoyl Carnitine in the cytosol. Production of Tetradecadienoylcarnitine, encoded by CPT1A or CPT1C or CPT1B. PMID 11433098.
- L-carnitine + 3-Hydroxy Trans5,8Tetradecadienoyl Coenzyme A <=> CoA + 3-Hydroxy Trans5,8Tetradecadienoyl Carnitine in the cytosol. Production of 3-Hydroxytetradeca Dienoyl Carnitine, encoded by CPT1A or CPT1C or CPT1B. PMID 21281499.
- L-carnitine + (S)-3-hydroxytetradecanoyl-CoA <=> CoA + 3-Hydroxy-Tetradecanoyl Carnitine in the cytosol. Production of 3-Hydroxytetradecanoylcarnitine, encoded by CPT1A or CPT1C or CPT1B. PMID 15896654. MetaNetX MNXR96382.
- L-carnitine + 3-Hydroxyhexadecenoyl Coenzyme A <=> CoA + 3-Hydroxyhexadecenoylcarnitine in the cytosol. Production of 3-Hydroxyhexadecenoylcarnitine, encoded by CPT1A or CPT1C or CPT1B. PMID 15794660.
- L-carnitine + 3-Hydroxy Trans7,10-Hexadecadienoyl Coenzyme A <=> CoA + 3-Hydroxy Trans7,10-Hexadecadienoyl Carnitine in the cytosol. Production of 3-Hydroxy Hexadecadienoyl Carnitine, encoded by CPT1A or CPT1C or CPT1B. PMID 21281499.
- L-carnitine + Hexadecanedioyl Coenzyme A <=> CoA + Hexadecanedioic Acid Mono-L-Carnitine Ester in the cytosol. Production of Hexadecanedioylcarnitine, encoded by CPT1A or CPT1C or CPT1B. PMID 20173117. Journal of lipid research vol 15(1974)
- L-carnitine + 3-Hydroxyhexadecanoyl Coenzyme A <=> CoA + 3-Hydroxyhexadecanoylcarnitine in the cytosol. Production of 3-Hydroxyhexadecanoylcarnitinec, encoded by CPT1A or CPT1C or CPT1B. PMID 15794660. MetaNetX MNXR96392.
- L-carnitine + 3-Hydroxyoctadecenoyl Coenzyme A <=> CoA + 3-Hydroxy-Octadecenoyl Carnitine in the cytosol. Production of 3-Hydroxyoctadecenoylcarnitinec, encoded by CPT1A or CPT1C or CPT1B. PMID 15794660.
- L-carnitine + 3-Hydroxyoctadecadienoyl Coenzyme A <=> CoA + 3-Hydroxyoctadecadienoylcarnitine in the cytosol. Production of 3-Hydroxyoctadecadienoylcarnitine, encoded by CPT1A or CPT1C or CPT1B. PMID 15794660.
- L-carnitine + (S)-3-Hydroxyoctadecanoyl Coenzyme A <=> CoA + 3-Hydroxyoctadecanoyl Carnitine in the cytosol. Production of 3-Hydroxyoctadecanoylcarnitine, encoded by CPT1A or CPT1C or CPT1B. PMID 7977144.
- L-carnitine + (R)-3-hydroxybutanoyl-CoA <=> CoA + 3-Hydroxy Butyryl Carnitine in the cytosol. Production of 3-Hydroxybytyryl Carnitinec, encoded by CPT1A or CPT1C or CPT1B. PMID 17442642. MetaNetX MNXR96417.
- L-carnitine + isovaleryl-CoA <=> CoA + Isovaleryl Carnitine in the cytosol. Production of Isovalerylcarnitine, encoded by CPT1A or CPT1C or CPT1B. PMID 20807522, 20591710. MetaNetX MNXR96421.
- L-carnitine + tiglyl-CoA <=> CoA + Tiglyl Carnitine in the cytosol. Production of Tiglylcarnitine, encoded by CPT1A or CPT1C or CPT1B. PMID 8930414, 14518824. MetaNetX MNXR96422.
- hexanoyl-CoA + L-carnitine <=> CoA + Hexanoyl Carnitine in the cytosol. Production of Hexanoylcarnitine, encoded by CPT1A or CPT1C or CPT1B. PMID 8214594, 8496747, 8491807.
- L-carnitine + Adipoyl Coenzyme A <=> CoA + Adipoyl Carnitine in the cytosol. Production of Adipoylcarnitine, encoded by CPT1A or CPT1C or CPT1B. MetaNetX MNXR95475.
- Adipoyl Carnitine [peroxisome] <=> Adipoyl Carnitine [cytosol]. Transport of Adipoyl Carnitine into Cytosol, encoded by SLC25A20. PMID 18264800, 11001805, 10486279, 11257506. MetaNetX MNXR96424.
- L-carnitine + Octenoyl Coenzyme A <=> CoA + Octenoyl Carnitine in the cytosol. Production of Ocetenoylcarnitine, encoded by CPT1A or CPT1C or CPT1B. PMID 16046200.
- L-carnitine + Suberyl Coenzyme A <=> CoA + Suberyl Carnitine in the cytosol. Production of Suberylcarnitine, encoded by CPT1A or CPT1C or CPT1B. MetaNetX MNXR96430.
- Suberyl Carnitine [peroxisome] <=> Suberyl Carnitine [cytosol]. Transport of Suberyl Carnitine into Cytosol, encoded by SLC25A20. PMID 18264800, 11001805, 10486279, 11257506. MetaNetX MNXR96431.
- L-carnitine + Dodecanedioyl Coenzyme A <=> CoA + Dodecanedioyl Carnitine in the cytosol. Formation of Dodecanedioyl Carnitine, encoded by CPT1A or CPT1C or CPT1B. PMID 16146704.
- Dodecanedioyl Carnitine [peroxisome] <=> Dodecanedioyl Carnitine [cytosol]. Transport of Dodecanedioyl Carnitine into Cytosol, encoded by SLC25A20. PMID 18264800, 11001805, 10486279, 11257506.
- L-carnitine + succinyl-CoA <=> CoA + Succinyl Carnitine in the cytosol. Succ->C4Dcc, encoded by CPT1A or CPT1C or CPT1B. PMID 15060085.
- Succinyl Carnitine [peroxisome] <=> Succinyl Carnitine [cytosol]. Transport of Succinyl Carnitine into Cytosol, encoded by SLC25A20. PMID 18264800, 11001805, 10486279, 11257506. MetaNetX MNXR96416.
- H+ + L-carnitine + glutaryl-CoA <=> CoA + Glutaryl Carnitine in the cytosol. Production of Glutaryl Carnitine, encoded by CPT1A or CPT1C or CPT1B. PMID 16602100. http://www.perkinelmergenetics.com/GlutaricAcidemiaTypeI.html
- L-carnitine + 3-Hydroxyisovaleryl Coenzyme A <=> CoA + 3-Hydroxy-Isovaleryl Carnitine in the cytosol. (3-Hydroxyisovalerylcoa->3-Hydroxyisovalerylcarnitine), encoded by CPT1A or CPT1C or CPT1B. PMID 8582058. http://www.perkinelmergenetics.com/3Hydroxy3MethylglutarylCoALyaseDeficiency.html
- L-carnitine + 11-Octadecenoyl Coenzyme A <=> CoA + 11-Octadecenoyl Carnitine in the cytosol. Transport of 11-Octadecenoyl Carnitine into the Mitochondrial Matrix, encoded by CPT1A or CPT1C or CPT1B. PMID 10856709, 9063439, 11257506. MetaNetX MNXR102139.
- 11-Octadecenoyl Carnitine [cytosol] <=> 11-Octadecenoyl Carnitine [mitochondria]. Transport of 11-Octadecenoyl Carnitine into the Mitochondrial Matrix, encoded by SLC25A20. PMID 10856709, 9063439, 11257506. MetaNetX MNXR102140.
- CoA + 11-Octadecenoyl Carnitine <=> L-carnitine + 11-Octadecenoyl Coenzyme A in the mitochondria. Transport of 11-Octadecenoyl Carnitine into the Mitochondrial Matrix, encoded by CPT2. PMID 10856709, 9063439, 11257506. MetaNetX MNXR102139.
- CoA + Octadecenoyl Carnitine (Hypothetical, Position Of Double Bond Unknown) <=> L-carnitine + Octadecenoyl Coenzyme A in the mitochondria. Transport of Octadecenoyl Coenzyme A into Mitochondrial Matrix, encoded by CPT2. PMID 10856709, 9063439, 11257506.
- FAD + H2O + Octadecenoyl Coenzyme A => FADH2 + 3-Hydroxyoctadecenoyl Coenzyme A in the mitochondria. Fatty Acid Beta Oxidation (C18:1->C18:1Oh), Mitochondrial, encoded by ACADVL and HADHA. PMID 9510849.
- 3-Hydroxyoctadecenoyl Coenzyme A [mitochondria] <=> 3-Hydroxyoctadecenoyl Coenzyme A [cytosol]. Transport of 3-Hydroxyoctadecenoylcoa from Mitochondria into the Cytosol, encoded by DBI. PMID 20511713, 11859412, 16908521, 8001684.
- 5 CoA + 4 FAD + 5 H2O + 5 NAD+ + 11-Octadecenoyl Coenzyme A => 5 acetyl-CoA + 4 FADH2 + 5 H+ + 5 NADH + octanoyl-CoA in the mitochondria. Beta Oxidation Fatty Acid (EC 4.2.1.74), encoded by ACADM or ACADS. MetaNetX MNXR99316.
- CoA + FAD + H2O + NAD+ + 11-Octadecenoyl Coenzyme A => acetyl-CoA + FADH2 + H+ + NADH + palmitoleoyl-CoA in the mitochondria. Fatty Acid Beta Oxidation (C18:1->C16:1), Mitochondrial, encoded by ACADVL and HADHA and HADHB. PMID 20195903, 20490924, 17143551.
- 4 CoA + 3 FAD + 4 H2O + 4 NAD+ + palmitoleoyl-CoA => 4 acetyl-CoA + 3 FADH2 + 4 H+ + 4 NADH + octanoyl-CoA in the mitochondria. Beta Oxidation Fatty Acid (EC 4.2.1.74), encoded by ACADM or ACADS. MetaNetX MNXR99302.
- CoA + FAD + H2O + NAD+ + palmitoleoyl-CoA => acetyl-CoA + FADH2 + H+ + NADH + 7-Tetradecenoyl Coenzyme A in the mitochondria. Fatty Acid Beta Oxidation (C16:1->C14:1), Mitochondrial, encoded by ACADVL and HADHA and HADHB. PMID 20195903, 20490924, 17143551.
- CoA + FAD + H2O + NAD+ + 7-Tetradecenoyl Coenzyme A => acetyl-CoA + FADH2 + H+ + NADH + 5-Dodecenoyl Coenzyme A in the mitochondria. Fatty Acid Beta Oxidation (C14:1->C12:1), Mitochondrial, encoded by ACADVL and HADHA and HADHB. PMID 20195903, 20490924, 17143551.
- CoA + FAD + H2O + NAD+ + 5-Dodecenoyl Coenzyme A => acetyl-CoA + FADH2 + H+ + NADH + trans-3-decenoyl-CoA in the mitochondria. Fatty Acid Beta Oxidation (C12:1->C10:1), Mitochondrial, encoded by ACADM and ECHS1 and HADH and ACAA2. PMID 20195903, 20490924, 17143551.
- FAD + H2O + 7-Tetradecenoyl Coenzyme A => FADH2 + 3-Hydroxy Tetradecenoyl-7 Coenzyme A in the mitochondria. Fatty Acid Beta Oxidation (C14:1->C14:1Oh), Mitochondrial, encoded by ACADVL and HADHA. PMID 21281499.
- 3-Hydroxy Tetradecenoyl-7 Coenzyme A [mitochondria] <=> 3-Hydroxy Tetradecenoyl-7 Coenzyme A [cytosol]. Transport of 3-Hydroxytetradecenoyl Coenzyme A from Mitochondria into Cytosol, encoded by DBI. PMID 20511713, 11859412, 16908521, 8001684.
- FAD + H2O + palmitoleoyl-CoA => FADH2 + 3-Hydroxyhexadecenoyl Coenzyme A in the mitochondria. Production of 3-Hydroxyhexadecenoylcoa, encoded by ACADVL and HADHA. PMID 9510849, 10657369.
- 3-Hydroxyhexadecenoyl Coenzyme A [mitochondria] <=> 3-Hydroxyhexadecenoyl Coenzyme A [cytosol]. Transport of 3-Hydroxyhexadecenoylcoa from Mitochondria into the Cytosol, encoded by DBI. PMID 20511713, 11859412, 16908521, 8001684.
- L-carnitine + Octadecenoyl Coenzyme A <=> CoA + Octadecenoyl Carnitine (Hypothetical, Position Of Double Bond Unknown) in the cytosol. Transport of Octadecenoyl Coenzyme A into Mitochondrial Matrix, encoded by CPT1A or CPT1C or CPT1B. PMID 10856709, 9063439, 11257506.
- Octadecenoyl Carnitine (Hypothetical, Position Of Double Bond Unknown) [cytosol] <=> Octadecenoyl Carnitine (Hypothetical, Position Of Double Bond Unknown) [mitochondria]. Transport of Octadecenoyl Coenzyme A into Mitochondrial Matrix, encoded by SLC25A20. PMID 10856709, 9063439, 11257506.
- CoA + FAD + H2O + linolenoyl-CoA + NAD+ => acetyl-CoA + FADH2 + H+ + NADH + 7,10,13-Hexadecatrienoyl Coenzyme A in the mitochondria. Fatty Acid Beta Oxidation (C18:3->C16:3), Mitochondrial, encoded by ACADVL and HADHA and HADHB. PMID 20195903, 20490924, 17143551.
- CoA + FAD + H2O + NAD+ + 7,10,13-Hexadecatrienoyl Coenzyme A => acetyl-CoA + FADH2 + H+ + NADH + 5,8,11-Tetradecatrienoyl Coenzyme A in the mitochondria. Fatty Acid Beta Oxidation (C16:3->C14:3), Mitochondrial, encoded by ACADVL and HADHA and HADHB. PMID 20195903, 20490924, 17143551.
- CoA + FAD + H2O + NAD+ + 5,8,11-Tetradecatrienoyl Coenzyme A => acetyl-CoA + FADH2 + H+ + NADH + 3,6,9-Dodecatrienoyl Coenzyme A in the mitochondria. Fatty Acid Beta Oxidation (C14:3->C12:3), Mitochondrial, encoded by ACADVL and HADHA and HADHB. PMID 20195903, 20490924, 17143551.
- 3,6,9-Dodecatrienoyl Coenzyme A => 2,6,9-Dodecatrienoyl Coenzyme A in the mitochondria. Isomerization (C12:3), Mitochondrial, encoded by ECI1. PMID 15351645.
- CoA + H2O + NAD+ + 2,6,9-Dodecatrienoyl Coenzyme A => acetyl-CoA + H+ + NADH + 4,7-Decadienoyl Coenzyme A in the mitochondria. Fatty Acid Beta Oxidation (C12:3->C10:2), Mitochondrial, encoded by ECHS1 and HADH and ACAA2. PMID 20195903, 20490924, 17143551.
- FAD + 4,7-Decadienoyl Coenzyme A => FADH2 + 2,4,7-Decatrienoyl Coenzyme A in the mitochondria. Fatty Acid Beta Oxidation (C10:2->C10:3), Mitochondrial, encoded by ACADM. PMID 15337167.
- H+ + NADPH + 2,4,7-Decatrienoyl Coenzyme A => NADP+ + 3,7-Decadienoyl Coenzyme A in the mitochondria. Fatty Acid Beta Oxidation (C10:3->C10:2), Mitochondrial, encoded by DECR1. PMID 7818482.
- 3,7-Decadienoyl Coenzyme A => 2,7-Decadienoyl Coenzyme A in the mitochondria. Isomerization (C10:2), Mitochondrial, encoded by ECI1. PMID 15351645.
- CoA + H2O + NAD+ + 2,7-Decadienoyl Coenzyme A => acetyl-CoA + H+ + NADH + 5-Octenoyl Coenzyme A in the mitochondria. Fatty Acid Beta Oxidation (C10:2->C8:1), Mitochondrial, encoded by ECHS1 and HADH and ACAA2. PMID 20195903, 20490924, 17143551.
- CoA + FAD + H2O + NAD+ + 5-Octenoyl Coenzyme A => acetyl-CoA + FADH2 + H+ + NADH + 3-Hexenoyl Coenzyme A in the mitochondria. Fatty Acid Beta Oxidation (C8:1->C6:1), Mitochondrial, encoded by ACADM and ECHS1 and HADH and ACAA2. PMID 20195903, 20490924, 17143551.
- 3-Hexenoyl Coenzyme A => (2E)-hexenoyl-CoA in the mitochondria. Isomerization (C6:1), Mitochondrial, encoded by ECI1. PMID 15351645.
- (2E)-hexenoyl-CoA + H+ + NADPH <=> hexanoyl-CoA + NADP+ in the mitochondria. Trans-Hex-2-Enoyl Coenzyme A Reductase (EC 1.3.1.38), encoded by MECR. PMID 12654921. Rhea 44959, 44956; MetaNetX MNXR95370.
- H2O + hexanoyl-CoA => CoA + H+ + hexanoic acid in the mitochondria. Hexanoyl-CoA hydrolase, Mitochondrial, encoded by ACOT9.
- H2O + 7,10,13-Hexadecatrienoyl Coenzyme A => CoA + H+ + (Z,Z,Z)-7,10,13-Hexadecatrienoic Acid in the mitochondria. Hydrolysis of 7, 10, 13-Hexadecatrienoylcoa to 7, 10, 13-Hexadecatrienoic Acid (EC 3.1.2.2), encoded by ACOT7 or ACOT8 or ACOT13 or ACOT2. PMID 11755680.
- 5 CoA + 4 FAD + 5 H2O + 5 NAD+ + oleoyl-CoA => 5 acetyl-CoA + 4 FADH2 + 5 H+ + 5 NADH + octanoyl-CoA in the mitochondria. Beta Oxidation Fatty Acid (EC 4.2.1.74), encoded by ACADM or ACADS. MetaNetX MNXR99317.
- ATP + CoA + elaidate => (2E)-octadecenoyl-CoA + AMP + PPi in the cytosol. Fatty-Acid- Coenzyme A Ligase (EC 6.2.1.3), encoded by ACSL1. PMID 15292367. MetaNetX MNXR99171.
- ATP + CoA + butyrate => AMP + butyryl-CoA + PPi in the mitochondria. Fatty-Acid- Coenzyme A Ligase (Butanoate), Mitochondrial (EC 6.2.1.2), encoded by ACSM1. PMID 11470804, 3297476. MetaNetX MNXR99200.
- CoA + H2O + NAD+ + 4,8-Dimethylnonanoyl Coenzyme A => acetyl-CoA + 3 H+ + NADH + 2,6-Dimethylheptanoyl Coenzyme A in the mitochondria. Beta Oxidation of Long Chain Fatty Acid (EC 1.3.99.3), encoded by ACADM. PMID 9819701. MetaNetX MNXR99270.
- 7 CoA + 7 FAD + 7 H2O + heptadecanoyl-CoA + 7 NAD+ => 7 acetyl-CoA + 7 FADH2 + 7 H+ + 7 NADH + propanoyl-CoA in the mitochondria. Beta Oxidation of Long Chain Fatty Acid (Odd Chain) (EC 1.3.99.3), encoded by ACADM. PMID 2565344. MetaNetX MNXR99312.
- (6Z,9Z)-octadecadienoyl-CoA + 5 CoA + 3 FAD + 5 H2O + 5 NAD+ => 5 acetyl-CoA + 3 FADH2 + 5 H+ + 5 NADH + octanoyl-CoA in the mitochondria. Beta Oxidation of Fatty Acid (EC 4.2.1.74), encoded by ACADM or ACADS. MetaNetX MNXR99322.
- 5 CoA + 2 FAD + gamma-linolenoyl-CoA + 5 H2O + 5 NAD+ => 5 acetyl-CoA + 2 FADH2 + 5 H+ + 5 NADH + octanoyl-CoA in the peroxisome. Beta Oxidation of Long Chain Fatty Acid (EC 4.2.1.74), encoded by (ACAA1 and HSD17B4 and ACOX1) or (ACAA1 and EHHADH and ACOX1). MetaNetX MNXR99326.
- 3-oxo-all-cis-6,9,12,15,18-tetracosapentaenoyl-CoA + CoA + 2 H+ <=> acetyl-CoA + (7Z,10Z,13Z,16Z)-docosatetraenoyl-CoA in the peroxisome. Acetyl Coenzyme A C-Acyltransferase (EC 2.3.1.16), encoded by ACAA1. PMID 11734209.
- CoA + FAD + H2O + NAD+ + (7Z,10Z,13Z,16Z)-docosatetraenoyl-CoA => acetyl-CoA + arachidonyl-CoA + FADH2 + H+ + NADH in the peroxisome. Beta Oxidation of Long Chain Fatty Acid (EC 4.2.1.74), encoded by (ACAA1 and HSD17B4 and ACOX1) or (ACAA1 and EHHADH and ACOX1). MetaNetX MNXR99350.
- arachidonyl-CoA + L-carnitine => CoA + arachidonyl-carnitine in the peroxisome. Palmitoyl Coenzyme A:L-Carnitine O-Palmitoyltransferase (EC 2.3.1.21), encoded by CPT1A and CPT2. PMID 1735445, 1988962, 2355017, 6361812, 7892212. MetaNetX MNXR96400.
- H2O + (7Z,10Z,13Z,16Z)-docosatetraenoyl-CoA => CoA + H+ + adrenic acid in the peroxisome. Peroxisomal Acyl Coenzyme A Thioesterase (EC 4.1.1.65), encoded by ACOT2. PMID 10944470. MetaNetX MNXR103329.
- CoA + FAD + H2O + NAD+ + octanoyl-CoA => acetyl-CoA + FADH2 + H+ + hexanoyl-CoA + NADH in the peroxisome. Fatty Acid Beta Oxidation (C8->C6), Peroxisomal, encoded by ACAA1 and EHHADH and HSD17B4 and ACOX1. PMID 11411544.
- CoA + FAD + H2O + hexanoyl-CoA + NAD+ => acetyl-CoA + butyryl-CoA + FADH2 + H+ + NADH in the peroxisome. Fatty Acid Beta Oxidation (C6->C4), Peroxisomal, encoded by ACAA1 and EHHADH and HSD17B4 and ACOX1. PMID 11356164.
- H2O + hexanoyl-CoA => CoA + H+ + hexanoic acid in the peroxisome. Hexanoyl-CoA hydrolase, Peroxisome, encoded by ACOT8.
- CoA + eicosanoyl-CoA + FAD + H2O + NAD+ => acetyl-CoA + FADH2 + H+ + NADH + stearoyl-CoA in the mitochondria. Beta Oxidation of Long Chain Fatty Acid (EC 4.2.1.74), encoded by ACADM or ACADS. MetaNetX MNXR99336.
- CoA + FAD + H2O + NAD+ + stearoyl-CoA => acetyl-CoA + FADH2 + H+ + NADH + palmitoyl-CoA in the mitochondria. Beta Oxidation of Long Chain Fatty Acid (EC 1.3.99.3), encoded by ACADM or ACADS. PMID 2565344, 3035565. MetaNetX MNXR99313.
- 7 CoA + 7 FAD + 7 H2O + 7 NAD+ + palmitoyl-CoA => 8 acetyl-CoA + 7 FADH2 + 7 H+ + 7 NADH in the mitochondria. Beta Oxidation of Long Chain Fatty Acid (EC 1.3.99.3), encoded by ACADM or ACADS. PMID 2565344, 3035565. MetaNetX MNXR99294.
- 4 CoA + 4 FAD + 4 H2O + 4 NAD+ + palmitoyl-CoA => 4 acetyl-CoA + 4 FADH2 + 4 H+ + 4 NADH + octanoyl-CoA in the mitochondria. Beta Oxidation of Long Chain Fatty Acid (EC 4.2.1.74), encoded by ACADM or ACADS. MetaNetX MNXR99297.
- CoA + FAD + H2O + NAD+ + palmitoyl-CoA => acetyl-CoA + FADH2 + H+ + myristoyl-CoA + NADH in the mitochondria. Fatty Acid Beta Oxidation (C16->C14), Mitochondrial, encoded by ACADVL and HADHA and HADHB. PMID 20195903, 20490924, 17143551. MetaNetX MNXR99295.
- 6 CoA + 6 FAD + 6 H2O + myristoyl-CoA + 6 NAD+ => 7 acetyl-CoA + 6 FADH2 + 6 H+ + 6 NADH in the mitochondria. Beta Oxidation of Long Chain Fatty Acid (EC 1.3.99.3), encoded by ACADM or ACADS. PMID 2565344. MetaNetX MNXR99281.
- myristoyl-CoA + NADP+ <=> (2E)-tetradecenoyl-CoA + H+ + NADPH in the mitochondria. Trans-Tetradec-2-Enoyl Coenzyme A Reductase (EC 1.3.1.38), encoded by MECR. PMID 12654921. MetaNetX MNXR105364.
- CoA + FAD + H2O + myristoyl-CoA + NAD+ => acetyl-CoA + FADH2 + H+ + lauroyl-CoA + NADH in the mitochondria. Fatty Acid Beta Oxidation (C14->C12), Mitochondrial, encoded by ACADVL and HADHA and HADHB. PMID 20195903, 20490924, 17143551. MetaNetX MNXR99282.
- lauroyl-CoA + NADP+ <=> (2E)-dodecenoyl-CoA + H+ + NADPH in the mitochondria. Trans-Dodec-2-Enoyl Coenzyme A Reductase (EC 1.3.1.38), encoded by MECR. PMID 12654921. MetaNetX MNXR95373.
- CoA + FAD + H2O + lauroyl-CoA + NAD+ => acetyl-CoA + decanoyl-CoA + FADH2 + H+ + NADH in the mitochondria. Fatty Acid Beta Oxidation (C12->C10), Mitochondrial, encoded by ACADM and ECHS1 and HADH and ACAA2. PMID 20195903, 20490924, 17143551. MetaNetX MNXR99273.
- decanoyl-CoA + NADP+ <=> (2E)-decenoyl-CoA + H+ + NADPH in the mitochondria. Trans-Dec-2-Enoyl Coenzyme A Reductase (EC 1.3.1.38), encoded by MECR. PMID 12654921. Rhea 44963, 44960; MetaNetX MNXR95372.
- FAD + H2O + lauroyl-CoA => (S)-3-hydroxydodecanoyl-CoA + FADH2 in the mitochondria. Fatty Acid Beta Oxidation (C12->Ohc12), Mitochondrial, encoded by ACADM and ECHS1. PMID 1730577.
- (S)-3-hydroxydodecanoyl-CoA [mitochondria] <=> (S)-3-hydroxydodecanoyl-CoA [cytosol]. Transport of (S)-3-Hydroxydodecanoyl Coenzyme A from Mitochondria into the Cytosol, encoded by DBI. PMID 20511713, 11859412, 16908521, 8001684. MetaNetX MNXR100585.
- FAD + H2O + myristoyl-CoA => (S)-3-hydroxytetradecanoyl-CoA + FADH2 in the mitochondria. Fatty Acid Beta Oxidation (C14->C14Oh), Mitochondrial, encoded by ACADVL and HADHA. PMID 11427448.
- (S)-3-hydroxytetradecanoyl-CoA [mitochondria] <=> (S)-3-hydroxytetradecanoyl-CoA [cytosol]. Transport of (S)-3-Hydroxytetradecanoyl Coenzyme A from Mitochondria into the Cytosol, encoded by DBI. PMID 20511713, 11859412, 16908521, 8001684. MetaNetX MNXR100743.
- FAD + H2O + palmitoyl-CoA => FADH2 + 3-Hydroxyhexadecanoyl Coenzyme A in the mitochondria. Fatty Acid Beta Oxidation (C16->C16Oh), Mitochondrial, encoded by ACADVL and HADHA. PMID 9510849, 10657369.
- 3-Hydroxyhexadecanoyl Coenzyme A [mitochondria] <=> 3-Hydroxyhexadecanoyl Coenzyme A [cytosol]. Transport of 3-Hydroxyhexadecanoylcoa from Mitochondria into the Cytosol, encoded by DBI. PMID 20511713, 11859412, 16908521, 8001684. MetaNetX MNXR100586.
- FAD + H2O + stearoyl-CoA => FADH2 + (S)-3-Hydroxyoctadecanoyl Coenzyme A in the mitochondria. Fatty Acid Beta Oxidation (C18->C18Oh), Mitochondrial, encoded by ACADVL and HADHA. PMID 11751554.
- (S)-3-Hydroxyoctadecanoyl Coenzyme A [mitochondria] <=> (S)-3-Hydroxyoctadecanoyl Coenzyme A [cytosol]. Transport of (S)-3-Hydroxyoctadecanoyl Coenzyme A from Mitochondria into the Cytosol, encoded by DBI. PMID 20511713, 11859412, 16908521, 8001684.
- CoA + dihomo-gamma-linolenoyl-CoA + FAD + H2O + NAD+ => acetyl-CoA + FADH2 + gamma-linolenoyl-CoA + H+ + NADH in the mitochondria. Beta Oxidation of Fatty Acid (EC 4.2.1.74), encoded by ACADM or ACADS. MetaNetX MNXR99339.
- 5 CoA + gamma-linolenoyl-CoA + 5 H2O + 5 NAD+ + 2 O2 => 5 acetyl-CoA + 5 H+ + 2 H2O2 + 5 NADH + octanoyl-CoA in the mitochondria. Beta Oxidation of Fatty Acid (EC 4.2.1.74), encoded by ACADM or ACADS. MetaNetX MNXR99326.
- (8Z,11Z,14Z,17Z)-eicosatetraenoyl-CoA + CoA + FAD + H2O + NAD+ => (6Z,9Z,12Z,15Z)-octadecatetraenoyl-CoA + acetyl-CoA + FADH2 + H+ + NADH in the mitochondria. Beta Oxidation Fatty Acid (EC 4.2.1.74), encoded by ACADM or ACADS. MetaNetX MNXR99341.
- (6Z,9Z,12Z,15Z)-octadecatetraenoyl-CoA + 5 CoA + FAD + 5 H2O + 5 NAD+ => 5 acetyl-CoA + FADH2 + 5 H+ + 5 NADH + octanoyl-CoA in the mitochondria. Beta Oxidation of Fatty Acid (EC 4.2.1.74), encoded by ACADM or ACADS. MetaNetX MNXR99330.
- (6Z,9Z,12Z,15Z)-octadecatetraenoyl-CoA + CoA + FAD + H2O + NAD+ => acetyl-CoA + FADH2 + H+ + NADH + 4,7,10,13-Hexadecatetraenoyl Coenzyme A in the mitochondria. Fatty Acid Beta Oxidation (C18:4->C16:4), Mitochondrial, encoded by ACADVL and HADHA and HADHB. PMID 20195903, 20490924, 17143551.